Pentose and glucuronate interconversions - Paenarthrobacter sp. YJN-D
KEGG pathway payn00040
Organism: Paenarthrobacter sp. YJN-D (Prokaryotes > Bacteria > Actinomycetota > Paenarthrobacter)
Projected from a reference pathway through KEGG orthologs, so not all of it need apply to this organism.
Only part of this genome's gene assignments is listed here.
Class: Metabolism > Carbohydrate metabolism

Glucuronate degradation, glucuronate => pyruvate + glyceraldehyde-3P (module M00061, complete in this genome):
1) D-Glucuronate <=> D-Fructuronate (R01482, EC 5.3.1.12). Catalysed by glucuronate isomerase: uxaC (HMI60_06560).
2) D-Fructuronate <=> D-Mannonate. D-Mannonate + NAD+ <=> D-Fructuronate + NADH + H+ (R02454, EC 1.1.1.57). Catalysed by fructuronate reductase: HMI60_06565.
3) D-Mannonate <=> 2-Dehydro-3-deoxy-D-gluconate. D-Mannonate <=> 2-Dehydro-3-deoxy-D-gluconate + H2O (R05606, EC 4.2.1.8). Catalysed by mannonate dehydratase: HMI60_06570.
4) 2-Dehydro-3-deoxy-D-gluconate <=> 2-Dehydro-3-deoxy-6-phospho-D-gluconate. ATP + 2-Dehydro-3-deoxy-D-gluconate <=> ADP + 2-Dehydro-3-deoxy-6-phospho-D-gluconate (R01541, EC 2.7.1.45). Catalysed by 2-dehydro-3-deoxygluconokinase: HMI60_19580.
5) 2-Dehydro-3-deoxy-6-phospho-D-gluconate <=> Pyruvate + D-Glyceraldehyde 3-phosphate. 2-Dehydro-3-deoxy-6-phospho-D-gluconate <=> D-Glyceraldehyde 3-phosphate + Pyruvate (R05605, EC 4.1.2.14). Catalysed by 2-dehydro-3-deoxyphosphogluconate aldolase / (4S)-4-hydroxy-2-oxoglutarate aldolase: eda (HMI60_01865), HMI60_19565.

Further reactions:
- UDP-glucose <=> UDP-glucuronate. UDP-glucose + H2O + 2 NAD+ <=> UDP-glucuronate + 2 NADH + 2 H+ (R00286, EC 1.1.1.22). Catalysed by UDPglucose 6-dehydrogenase: HMI60_09785.
- D-Xylulose <=> D-Xylulose 5-phosphate. ATP + D-Xylulose <=> ADP + D-Xylulose 5-phosphate (R01639, EC 2.7.1.17). Catalysed by xylulokinase: HMI60_17925.
- D-Glucose 1-phosphate => UDP-glucose. UTP + D-Glucose 1-phosphate <=> Diphosphate + UDP-glucose (R00289, EC 2.7.7.9). Catalysed by UTP--glucose-1-phosphate uridylyltransferase: galU (HMI60_13825).
- D-Galacturonate <=> D-Tagaturonate (R01983, EC 5.3.1.12). Catalysed by glucuronate isomerase: uxaC.
- L-Xylulose <=> L-Xylulose 1-phosphate. ATP + L-Xylulose <=> ADP + L-Xylulose 1-phosphate (R01902, EC 2.7.1.5). Catalysed by rhamnulokinase: HMI60_18035.
- L-Xylulose <=> L-Lyxose (R01906, EC 5.3.1.-). Catalysed by L-rhamnose isomerase / sugar isomerase: rhaI (HMI60_18025).
- D-Xylose <=> D-Xylulose (R01432, EC 5.3.1.5). Catalysed by xylose isomerase: xylA (HMI60_17920).
- Xylitol => D-Xylose. Xylitol + Oxygen <=> D-Xylose + Hydrogen peroxide (R07152, EC 1.1.3.41). Catalysed by alditol oxidase: HMI60_00350.
- D-Ribulose 5-phosphate <=> D-Xylulose 5-phosphate (R01529, EC 5.1.3.1). Catalysed by ribulose-phosphate 3-epimerase: rpe (HMI60_01720).
- D-Ribulose <=> D-Ribulose 5-phosphate. ATP + D-Ribulose <=> ADP + D-Ribulose 5-phosphate (R01526, EC 2.7.1.16). Catalysed by L-ribulokinase: araB (HMI60_17935).
- L-Arabinose <=> L-Ribulose (R01761, EC 5.3.1.4). Catalysed by L-arabinose isomerase: araA (HMI60_17945).
- L-Ribulose <=> L-Ribulose 5-phosphate. ATP + L-Ribulose <=> ADP + L-Ribulose 5-phosphate (R02439, EC 2.7.1.16). Catalysed by L-ribulokinase: araB.
- L-Ribulose 5-phosphate <=> D-Xylulose 5-phosphate (R05850, EC 5.1.3.4). Catalysed by L-ribulose-5-phosphate 4-epimerase: HMI60_17940.

Modules complete in this genome:
- Glucuronate degradation, glucuronate => pyruvate + glyceraldehyde-3P (M00061)
